One subsystem of GCF_022693625.1 (pascalaldo/bigg_models_data), a genome-scale metabolic model of an organism or community that the file does not name: 5 reactions.
The model file names no subsystems; reactions are grouped by the subsystem or pathway that their identifiers have in BiGG, VMH, KEGG or MetaCyc, so a group may be only a fragment of its pathway.

1. DH23t
   2,3-Dihydroxybenzoate [cytosol] + H+ [cytosol] => 2,3-dihydroxybenzoate [extracellular space]

Boundary reactions, cytosol, both ways: Biotin.

Boundary reactions, extracellular space, leaves the system: Hydroxylamine.

Boundary reactions, extracellular space, both ways: Thiamin; Trimethylamine.

Subsystem: Transport of unknown mechanism